One subsystem of Model Exported from COBRA Toolbox (emilpaulitz/PCM), a genome-scale metabolic model of Arabidopsis thaliana: 4 reactions.

- H2O, water + L-Asparagine + 0.306794 prot_standard → Aspartate + Ammonia in the chloroplast. L-asparagine amidohydrolase (EC 3.5.1.1, 3.5.1.38, 3.5.5.4), no gene assigned. Evidence and GPR from Uniprot or BRENDA
- H2O, water + 3-Cyano-L-alanine + 0.306794 prot_standard → L-Asparagine in the chloroplast. L-asparagine hydro-lyase (3-cyanoalanine-forming) (EC 3.5.5.4, 4.2.1.65), no gene assigned. Evidence and GPR from Uniprot or BRENDA
- Cysteine + Hydrogen cyanide + 0.306794 prot_standard → H+, proton + 3-Cyano-L-alanine + Hydrosulfide in the chloroplast. L-cysteine hydrogen-sulfide-lyase (adding HCN) (EC 4.4.1.9), no gene assigned. Evidence and GPR from Uniprot or BRENDA
- H+, proton + 3-Cyano-L-alanine + Hydrosulfide + 0.306794 prot_standard → Cysteine + Hydrogen cyanide in the chloroplast. L-cysteine hydrogen-sulfide-lyase (adding HCN) (reversible) (EC 4.4.1.9), no gene assigned. Evidence and GPR from Uniprot or BRENDA

Subsystem: Cyanoamino acid metabolism